Methylglyoxal Metabolism in an organism or community that the file does not name
Subsystem of carveme_model (C-CoMP-STC/GEM-mit1002), a genome-scale metabolic model of an organism or community that the file does not name. It holds 3 reactions and 1 gene.
The model file names no subsystems; reactions are grouped by the subsystem or pathway that their identifiers have in BiGG, VMH, KEGG or MetaCyc, so a group may be only a fragment of its pathway.

1. Aminoacetone:oxygen oxidoreductase(deaminating)(flavin-containing) (AACTOOR), EC 1.4.3.21, 1.4.3.4, 1.4.3.6
   Aminoacetone + H2O + O2 => Hydrogen peroxide + Methylglyoxal + Ammonium  (cytosol)

2. Glyoxalase III (GLYOX3), EC 4.2.1.130
   H2O + Methylglyoxal => H+ + D-Lactate  (cytosol)

3. Methylglyoxal synthase (MGSA), EC 4.2.3.3
   Dihydroxyacetone phosphate => Methylglyoxal + Phosphate  (cytosol)
   Genes: anvio_prot_seqs_458 (can also be spontaneous)